Path2Models BMID000000142576: genome-scale metabolic model of Mycoplasma gallisepticum CA06_2006.052-5-2P
Generated automatically from KEGG and MetaCyc with the SuBliMinaL Toolbox for the Path2Models project (PMID 24180668). The file also holds 343 placeholder transport steps without genes, one for each metabolite, which are not listed.

The model has 226 reactions, 629 metabolites and 118 genes. Metabolites by compartment: intracellular 299, extracellular 297, biomass 33.
The model assigns no subsystems; reactions are grouped by the KEGG pathway of their KEGG reaction, so a group may be only a fragment of its pathway. Arrows are two-way because the pipeline did not curate directions.

Subsystems (reactions, genes):
- Pyrimidine metabolism: 44, 28
- Purine metabolism: 36, 22
- Glycolysis / Gluconeogenesis: 23, 16
- Aminoacyl-tRNA biosynthesis: 23, 23
- Pyruvate metabolism: 15, 8
- Methane metabolism: 12, 12
- Pentose phosphate pathway: 12, 9
- Carbon fixation in photosynthetic organisms: 11, 10
- Fructose and mannose metabolism: 10, 6
- Citrate cycle (TCA cycle): 9, 4
- One carbon pool by folate: 9, 5
- Carbon fixation pathways in prokaryotes: 7, 8
- Glycerophospholipid metabolism: 7, 7
- Nicotinate and nicotinamide metabolism: 6, 3
- Terpenoid backbone biosynthesis: 6, 6
- Glycine, serine and threonine metabolism: 5, 3
- Selenocompound metabolism: 5, 4
- Amino sugar and nucleotide sugar metabolism: 4, 3
- Valine, leucine and isoleucine degradation: 4, 4
- Cysteine and methionine metabolism: 4, 3
- Glycerolipid metabolism: 4, 4
- Porphyrin and chlorophyll metabolism: 4, 3
- Galactose metabolism: 4, 1
- Reactions with no subsystem: 4, 4
- Starch and sucrose metabolism: 3, 2
- Cyanoamino acid metabolism: 3, 2
- Alanine, aspartate and glutamate metabolism: 3, 1
- Propanoate metabolism: 3, 3
- Thiamine metabolism: 3, 3
- Glyoxylate and dicarboxylate metabolism: 2, 1
- Taurine and hypotaurine metabolism: 2, 2
- Glutathione metabolism: 2, 1
- Pantothenate and CoA biosynthesis: 2, 2
- Lipoic acid metabolism: 2, 1
- Nitrogen metabolism: 2, 1
- Arginine and proline metabolism: 2, 2
- Butanoate metabolism: 2, 4
- Inositol phosphate metabolism: 1, 1
- Pentose and glucuronate interconversions: 1, 1
- Zeatin biosynthesis: 1, 1
- Biosynthesis of ansamycins: 1, 2

Biomass reaction BIOMASS_REACTION: glycine + L-tyrosine zwitterion + L-aspartate(1-) + L-lysinium(1+) + L-threonine zwitterion + L-isoleucine zwitterion + L-leucine zwitterion + L-valine zwitterion + L-argininium(1+) + L-asparagine zwitterion + glutamate(1-) + L-glutamine zwitterion + L-proline + L-histidine zwitterion + L-alanine zwitterion + L-serine + L-cysteine zwitterion + L-methionine zwitterion + L-phenylalanine + L-tryptophan zwitterion + AMP + GMP(3-) + CMP + UMP(2-) + dAMP + dGMP(2-) + dCMP(2-) + dTMP + glycogen + ATP => ADP + phosphate + biomass